One subsystem of Generated by homology with MetaCyc database (JunGeng/Microbiota-D3), a genome-scale metabolic model of Veillonella parvula DSM 2008: 12 reactions and 11 genes.

- Co2+ + sirohydrochlorin -> cobalt-sirohydrochlorin + 2 H+ in the system. sirohydrochlorin cobaltochelatase (EC 4.99.1.3), encoded by CKV63_RS05760 [WP_012864520.1] or CKV63_RS05780 [WP_012864523.1].
- cobalt-sirohydrochlorin + S-Adenosyl-L-methionine -> S-adenosyl-L-homocysteine + cobalt-factor III + H+ in the system. cobalt-sirohydrochlorin (C20)-methyltransferase (EC 2.1.1.151), encoded by cobI [WP_012864519.1].
- cobalt-factor III + A(H2) -> an oxidized electron carrier + cobalt-precorrin-3 in the system. cobalt-precorrin 3 synthase, encoded by WP_071840070.1.
- cobalt-precorrin-3 + S-Adenosyl-L-methionine -> S-adenosyl-L-homocysteine + cobalt-precorrin-4 in the system. cobalt-precorrin-3 (C17)-methyltransferase;cobalt-precorrin 3 methyltransferase, encoded by WP_071840070.1.
- cobalt-precorrin-4 + S-Adenosyl-L-methionine -> S-adenosyl-L-homocysteine + cobalt-precorrin-5A + H+ in the system. cobalt precorrin-4 (C11)-methyltransferase (EC 2.1.1.271), encoded by cobM [WP_012864529.1]. PMID 9665173.
- cobalt-precorrin-5A + H2O -> acetaldehyde + cobalt-precorrin-5B + H+ in the system. cobalt-precorrin 5A hydrolase (EC 3.7.1.12), encoded by WP_012864528.1.
- cobalt-precorrin-5B + S-Adenosyl-L-methionine -> S-adenosyl-L-homocysteine + cobalt-precorrin-6A in the system. cobalt-precorrin-5B (C1)-methyltransferase (EC 2.1.1.195), encoded by cbiD [WP_012864532.1].
- cobalt-precorrin-6A + NADH -> cobalt-precorrin-6B + NAD+ in the system. cobalt-precorrin-6A reductase (EC 1.3.1.106), encoded by cobK [WP_008714166.1].
- cobalt-precorrin-6B + H+ + S-Adenosyl-L-methionine -> S-adenosyl-L-homocysteine + CO2 + cobalt-precorrin-7 in the system. cobalt-precorrin-6B (C15)-methyltransferase [decarboxylating] (EC 2.1.1.196), encoded by cbiT [WP_012864530.1].
- cobalt-precorrin-8 -> cobyrinate + H+ in the system. cobalt-precorrin-8 methylmutase (EC 5.4.99.60), encoded by CKV63_RS05800 [WP_004696261.1].
- S-Adenosyl-L-methionine + uroporphyrinogen-III -> S-adenosyl-L-homocysteine + precorrin-1 + H+ in the system. uroporphyrinogen-III C-methyltransferase;uroporphyrin-III (C2)-methyltransferase;S-adenosyl-L-methionine:uroporphyrinogen-III C-methyltransferase;uroporphyrinogen-III (C2)-methyltransferase, encoded by cobA [WP_012864737.1].
- precorrin-1 + S-Adenosyl-L-methionine -> S-adenosyl-L-homocysteine + precorrin-2 in the system. uroporphyrinogen-III (C7)-methyltransferase;uroporphyrin-III (C7)-methyltransferase;precorrin-1 C-methyltransferase;S-adenosyl-L-methionine:precorrin-1 C-methyltransferase, encoded by cobA [WP_012864737.1].

Subsystem: cob(II)yrinate a,c-diamide biosynthesis I (early cobalt insertion)